Streptococcus_criceti_MAG_01_testmultiplegenomes (TheMEMOLab/SalmonMicrobialGenomeAtlas_SMGA): Exchange and demand reactions
Organism: Streptococcus criceti
5 reactions.

Boundary reactions, extracellular space, both ways: L-Ascorbate; Methane; L Cystine; Enterochelin; Fe-enterobactin.